# Biotin metabolism - Halomonas sp. BDJS001
KEGG pathway habd00780
Organism: Halomonas sp. BDJS001 (Prokaryotes > Bacteria > other Gammaproteobacteria > Halomonas)
Derived from the reference map by orthology, which does not show that the pathway is active here.
Class: Metabolism > Metabolism of cofactors and vitamins

[Biotin biosynthesis, pimeloyl-ACP/CoA => biotin (module M00123, complete in this genome)]
1) Pimeloyl-[acyl-carrier protein] => 8-Amino-7-oxononanoate. Pimeloyl-[acyl-carrier protein] + L-Alanine <=> 8-Amino-7-oxononanoate + Acyl-carrier protein + CO2 (R10124, EC 2.3.1.47). Catalysed by 8-amino-7-oxononanoate synthase: bioF (OM794_03175).
2) New starting compound: Pimeloyl-CoA => 8-Amino-7-oxononanoate. Pimeloyl-CoA + L-Alanine <=> 8-Amino-7-oxononanoate + CoA + CO2 (R03210, EC 2.3.1.47). Catalysed by 8-amino-7-oxononanoate synthase: bioF.
3) 8-Amino-7-oxononanoate => 7,8-Diaminononanoate. S-Adenosyl-L-methionine + 8-Amino-7-oxononanoate <=> S-Adenosyl-4-methylthio-2-oxobutanoate + 7,8-Diaminononanoate (R03231, EC 2.6.1.62). Catalysed by adenosylmethionine---8-amino-7-oxononanoate aminotransferase: bioA (OM794_03155).
4) 7,8-Diaminononanoate => Dethiobiotin. ATP + 7,8-Diaminononanoate + CO2 <=> ADP + Orthophosphate + Dethiobiotin (R03182, EC 6.3.3.3). Catalysed by dethiobiotin synthetase: bioD (OM794_03160).
5) Dethiobiotin => Biotin. Dethiobiotin + Sulfur donor + 2 S-Adenosyl-L-methionine + 2 e- + 2 H+ <=> Biotin + 2 L-Methionine + 2 5'-Deoxyadenosine (R01078, EC 2.8.1.6). Catalysed by biotin synthase: bioB (OM794_03180).

[Pimeloyl-ACP biosynthesis, BioC-BioH pathway, malonyl-ACP => pimeloyl-ACP (module M00572, partly present)]
1) Malonyl-[acyl-carrier protein] => Malonyl-[acp] methyl ester. Reaction R09543. No gene is listed for this step.
2) Malonyl-[acp] methyl ester => 3-Ketoglutaryl-[acp] methyl ester. Malonyl-[acp] methyl ester + Malonyl-[acyl-carrier protein] <=> 3-Ketoglutaryl-[acp] methyl ester + CO2 + Acyl-carrier protein (R10115, EC 2.3.1.179, 2.3.1.41). Catalysed by 3-oxoacyl-[acyl-carrier-protein] synthase I: fabB (OM794_00570); 3-oxoacyl-[acyl-carrier-protein] synthase II: fabF (OM794_08625), fabF (OM794_16510).
3) 3-Ketoglutaryl-[acp] methyl ester => 3-Hydroxyglutaryl-[acp] methyl ester. 3-Ketoglutaryl-[acp] methyl ester + NADPH + H+ <=> 3-Hydroxyglutaryl-[acp] methyl ester + NADP+ (R10116, EC 1.1.1.100). Catalysed by 3-oxoacyl-[acyl-carrier protein] reductase: fabG (OM794_08615), OM794_09550, OM794_18135, OM794_18535, OM794_20815, OM794_22150.
4) 3-Hydroxyglutaryl-[acp] methyl ester => Enoylglutaryl-[acp] methyl ester. 3-Hydroxyglutaryl-[acp] methyl ester <=> Enoylglutaryl-[acp] methyl ester + H2O (R10117, EC 4.2.1.59). Catalysed by 3-hydroxyacyl-[acyl-carrier-protein] dehydratase: fabZ (OM794_02735).
5) Enoylglutaryl-[acp] methyl ester => Glutaryl-[acp] methyl ester. Reaction R10118. No gene is listed for this step.
6) Glutaryl-[acp] methyl ester => 3-Ketopimeloyl-[acp] methyl ester. Glutaryl-[acp] methyl ester + Malonyl-[acyl-carrier protein] <=> 3-Ketopimeloyl-[acp] methyl ester + CO2 + Acyl-carrier protein (R10119, EC 2.3.1.179, 2.3.1.41). Catalysed by 3-oxoacyl-[acyl-carrier-protein] synthase I: fabB; 3-oxoacyl-[acyl-carrier-protein] synthase II: fabF.
7) 3-Ketopimeloyl-[acp] methyl ester => 3-Hydroxypimeloyl-[acp] methyl ester. 3-Ketopimeloyl-[acp] methyl ester + NADPH + H+ <=> 3-Hydroxypimeloyl-[acp] methyl ester + NADP+ (R10120, EC 1.1.1.100). Catalysed by 3-oxoacyl-[acyl-carrier protein] reductase: fabG, OM794_09550, OM794_18135, OM794_18535, OM794_20815, OM794_22150.
8) 3-Hydroxypimeloyl-[acp] methyl ester => Enoylpimeloyl-[acp] methyl ester. 3-Hydroxypimeloyl-[acp] methyl ester <=> Enoylpimeloyl-[acp] methyl ester + H2O (R10121, EC 4.2.1.59). Catalysed by 3-hydroxyacyl-[acyl-carrier-protein] dehydratase: fabZ.
9) Enoylpimeloyl-[acp] methyl ester => Pimeloyl-[acyl-carrier protein] methyl ester. Reaction R10122. No gene is listed for this step.
10) Pimeloyl-[acyl-carrier protein] methyl ester => Pimeloyl-[acyl-carrier protein]. Pimeloyl-[acyl-carrier protein] methyl ester + H2O <=> Pimeloyl-[acyl-carrier protein] + Methanol (R09725, EC 3.1.1.85). Catalysed by pimeloyl-[acyl-carrier protein] methyl ester esterase: OM794_03170.

[Further reactions]
- 8-Amino-7-(carboxyamino)nonanoate => Dethiobiotin. 8-Amino-7-(carboxyamino)nonanoate + ATP <=> Dethiobiotin + ADP + Orthophosphate (R12934, EC 6.3.3.3). Catalysed by dethiobiotin synthetase: bioD.
- Biotin => Biotinyl-5'-AMP. ATP + Biotin <=> Diphosphate + Biotinyl-5'-AMP (R01074, EC 6.3.4.15). Catalysed by BirA family transcriptional regulator, biotin operon repressor / biotin---[acetyl-CoA-carboxylase] ligase: OM794_00700.
- Biotinyl-5'-AMP => Holo-[carboxylase]. Biotinyl-5'-AMP + Apo-[carboxylase] <=> AMP + Holo-[carboxylase] (R05145, EC 6.3.4.15). Catalysed by BirA family transcriptional regulator, biotin operon repressor / biotin---[acetyl-CoA-carboxylase] ligase: OM794_00700.

[Modules complete in this genome]
- Biotin biosynthesis, pimeloyl-ACP/CoA => biotin (M00123)
